One subsystem of pcLactis_Model (pcLactis), a genome-scale metabolic model of Lactococcus cremoris subsp. cremoris MG1363: 894 reactions and 2 genes (part 1 of 4).

1. R_deformylase_dummy
   H2O + dummy_nascent → for + dummy  (cytosol)
   Genes: Peptide_Deformylase_Enzyme_c

2. R_deformylase_llmg_0013
   H2O + llmg_0013_nascent → for + llmg_0013  (cytosol)
   Genes: Peptide_Deformylase_Enzyme_c

3. R_deformylase_llmg_0020
   H2O + llmg_0020_nascent → for + llmg_0020  (cytosol)
   Genes: Peptide_Deformylase_Enzyme_c

4. R_deformylase_llmg_0022
   H2O + llmg_0022_nascent → for + llmg_0022  (cytosol)
   Genes: Peptide_Deformylase_Enzyme_c

5. R_deformylase_llmg_0024
   H2O + llmg_0024_nascent → for + llmg_0024  (cytosol)
   Genes: Peptide_Deformylase_Enzyme_c

6. R_deformylase_llmg_0025
   H2O + llmg_0025_nascent → for + llmg_0025  (cytosol)
   Genes: Peptide_Deformylase_Enzyme_c

7. R_deformylase_llmg_0063
   H2O + llmg_0063_nascent → for + llmg_0063  (cytosol)
   Genes: Peptide_Deformylase_Enzyme_c

8. R_deformylase_llmg_0066
   H2O + llmg_0066_nascent → for + llmg_0066  (cytosol)
   Genes: Peptide_Deformylase_Enzyme_c

9. R_deformylase_llmg_0071
   H2O + llmg_0071_nascent → for + llmg_0071  (cytosol)
   Genes: Peptide_Deformylase_Enzyme_c

10. R_deformylase_llmg_0072
   H2O + llmg_0072_nascent → for + llmg_0072  (cytosol)
   Genes: Peptide_Deformylase_Enzyme_c

11. R_deformylase_llmg_0073
   H2O + llmg_0073_nascent → for + llmg_0073_for_M_excision  (cytosol)
   Genes: Peptide_Deformylase_Enzyme_c

12. R_Met_aminopeptidase_llmg_0073
   H2O + llmg_0073_for_M_excision → L-Methionine + llmg_0073  (cytosol)
   Genes: Methionine_Aminopeptidase_Enzyme_c

13. R_deformylase_llmg_0074
   H2O + llmg_0074_nascent → for + llmg_0074_for_M_excision  (cytosol)
   Genes: Peptide_Deformylase_Enzyme_c

14. R_Met_aminopeptidase_llmg_0074
   H2O + llmg_0074_for_M_excision → L-Methionine + llmg_0074  (cytosol)
   Genes: Methionine_Aminopeptidase_Enzyme_c

15. R_deformylase_llmg_0075
   H2O + llmg_0075_nascent → for + llmg_0075  (cytosol)
   Genes: Peptide_Deformylase_Enzyme_c

16. R_deformylase_llmg_0076
   H2O + llmg_0076_nascent → for + llmg_0076  (cytosol)
   Genes: Peptide_Deformylase_Enzyme_c

17. R_deformylase_llmg_0079
   H2O + llmg_0079_nascent → for + llmg_0079  (cytosol)
   Genes: Peptide_Deformylase_Enzyme_c

18. R_deformylase_llmg_0091
   H2O + llmg_0091_nascent → for + llmg_0091  (cytosol)
   Genes: Peptide_Deformylase_Enzyme_c

19. R_deformylase_llmg_0098
   H2O + llmg_0098_nascent → for + llmg_0098  (cytosol)
   Genes: Peptide_Deformylase_Enzyme_c

20. R_deformylase_llmg_0099
   H2O + llmg_0099_nascent → for + llmg_0099_for_M_excision  (cytosol)
   Genes: Peptide_Deformylase_Enzyme_c

21. R_Met_aminopeptidase_llmg_0099
   H2O + llmg_0099_for_M_excision → L-Methionine + llmg_0099  (cytosol)
   Genes: Methionine_Aminopeptidase_Enzyme_c

22. R_deformylase_llmg_0111
   H2O + llmg_0111_nascent → for + llmg_0111_for_M_excision  (cytosol)
   Genes: Peptide_Deformylase_Enzyme_c

23. R_Met_aminopeptidase_llmg_0111
   H2O + llmg_0111_for_M_excision → L-Methionine + llmg_0111  (cytosol)
   Genes: Methionine_Aminopeptidase_Enzyme_c

24. R_deformylase_llmg_0113
   H2O + llmg_0113_nascent → for + llmg_0113  (cytosol)
   Genes: Peptide_Deformylase_Enzyme_c

25. R_deformylase_llmg_0119
   H2O + llmg_0119_nascent → for + llmg_0119  (cytosol)
   Genes: Peptide_Deformylase_Enzyme_c

26. R_deformylase_llmg_0123
   H2O + llmg_0123_nascent → for + llmg_0123  (cytosol)
   Genes: Peptide_Deformylase_Enzyme_c

27. R_deformylase_llmg_0125
   H2O + llmg_0125_nascent → for + llmg_0125  (cytosol)
   Genes: Peptide_Deformylase_Enzyme_c

28. R_deformylase_llmg_0126
   H2O + llmg_0126_nascent → for + llmg_0126_for_M_excision  (cytosol)
   Genes: Peptide_Deformylase_Enzyme_c

29. R_Met_aminopeptidase_llmg_0126
   H2O + llmg_0126_for_M_excision → L-Methionine + llmg_0126  (cytosol)
   Genes: Methionine_Aminopeptidase_Enzyme_c

30. R_deformylase_llmg_0127
   H2O + llmg_0127_nascent → for + llmg_0127  (cytosol)
   Genes: Peptide_Deformylase_Enzyme_c

31. R_deformylase_llmg_0133
   H2O + llmg_0133_nascent → for + llmg_0133  (cytosol)
   Genes: Peptide_Deformylase_Enzyme_c

32. R_deformylase_llmg_0138
   H2O + llmg_0138_nascent → for + llmg_0138_for_M_excision  (cytosol)
   Genes: Peptide_Deformylase_Enzyme_c

33. R_Met_aminopeptidase_llmg_0138
   H2O + llmg_0138_for_M_excision → L-Methionine + llmg_0138  (cytosol)
   Genes: Methionine_Aminopeptidase_Enzyme_c

34. R_deformylase_llmg_0139
   H2O + llmg_0139_nascent → for + llmg_0139  (cytosol)
   Genes: Peptide_Deformylase_Enzyme_c

35. R_deformylase_llmg_0145
   H2O + llmg_0145_nascent → for + llmg_0145  (cytosol)
   Genes: Peptide_Deformylase_Enzyme_c

36. R_deformylase_llmg_0158
   H2O + llmg_0158_nascent → for + llmg_0158_for_M_excision  (cytosol)
   Genes: Peptide_Deformylase_Enzyme_c

37. R_Met_aminopeptidase_llmg_0158
   H2O + llmg_0158_for_M_excision → L-Methionine + llmg_0158  (cytosol)
   Genes: Methionine_Aminopeptidase_Enzyme_c

38. R_deformylase_llmg_0171
   H2O + llmg_0171_nascent → for + llmg_0171  (cytosol)
   Genes: Peptide_Deformylase_Enzyme_c

39. R_deformylase_llmg_0174
   H2O + llmg_0174_nascent → for + llmg_0174_for_M_excision  (cytosol)
   Genes: Peptide_Deformylase_Enzyme_c

40. R_Met_aminopeptidase_llmg_0174
   H2O + llmg_0174_for_M_excision → L-Methionine + llmg_0174  (cytosol)
   Genes: Methionine_Aminopeptidase_Enzyme_c

41. R_deformylase_llmg_0175
   H2O + llmg_0175_nascent → for + llmg_0175_for_M_excision  (cytosol)
   Genes: Peptide_Deformylase_Enzyme_c

42. R_Met_aminopeptidase_llmg_0175
   H2O + llmg_0175_for_M_excision → L-Methionine + llmg_0175  (cytosol)
   Genes: Methionine_Aminopeptidase_Enzyme_c

43. R_deformylase_llmg_0176
   H2O + llmg_0176_nascent → for + llmg_0176  (cytosol)
   Genes: Peptide_Deformylase_Enzyme_c

44. R_deformylase_llmg_0181
   H2O + llmg_0181_nascent → for + llmg_0181  (cytosol)
   Genes: Peptide_Deformylase_Enzyme_c

45. R_deformylase_llmg_0190
   H2O + llmg_0190_nascent → for + llmg_0190  (cytosol)
   Genes: Peptide_Deformylase_Enzyme_c

46. R_deformylase_llmg_0191
   H2O + llmg_0191_nascent → for + llmg_0191  (cytosol)
   Genes: Peptide_Deformylase_Enzyme_c

47. R_deformylase_llmg_0194
   H2O + llmg_0194_nascent → for + llmg_0194  (cytosol)
   Genes: Peptide_Deformylase_Enzyme_c

48. R_deformylase_llmg_0196
   H2O + llmg_0196_nascent → for + llmg_0196  (cytosol)
   Genes: Peptide_Deformylase_Enzyme_c

49. R_deformylase_llmg_0197
   H2O + llmg_0197_nascent → for + llmg_0197  (cytosol)
   Genes: Peptide_Deformylase_Enzyme_c

50. R_deformylase_llmg_0199
   H2O + llmg_0199_nascent → for + llmg_0199  (cytosol)
   Genes: Peptide_Deformylase_Enzyme_c

51. R_deformylase_llmg_0201
   H2O + llmg_0201_nascent → for + llmg_0201  (cytosol)
   Genes: Peptide_Deformylase_Enzyme_c

52. R_deformylase_llmg_0204
   H2O + llmg_0204_nascent → for + llmg_0204_for_M_excision  (cytosol)
   Genes: Peptide_Deformylase_Enzyme_c

53. R_Met_aminopeptidase_llmg_0204
   H2O + llmg_0204_for_M_excision → L-Methionine + llmg_0204  (cytosol)
   Genes: Methionine_Aminopeptidase_Enzyme_c

54. R_deformylase_llmg_0206
   H2O + llmg_0206_nascent → for + llmg_0206  (cytosol)
   Genes: Peptide_Deformylase_Enzyme_c

55. R_deformylase_llmg_0207
   H2O + llmg_0207_nascent → for + llmg_0207  (cytosol)
   Genes: Peptide_Deformylase_Enzyme_c

56. R_deformylase_llmg_0209
   H2O + llmg_0209_nascent → for + llmg_0209  (cytosol)
   Genes: Peptide_Deformylase_Enzyme_c

57. R_deformylase_llmg_0210
   H2O + llmg_0210_nascent → for + llmg_0210  (cytosol)
   Genes: Peptide_Deformylase_Enzyme_c

58. R_deformylase_llmg_0223
   H2O + llmg_0223_nascent → for + llmg_0223  (cytosol)
   Genes: Peptide_Deformylase_Enzyme_c

59. R_deformylase_llmg_0224
   H2O + llmg_0224_nascent → for + llmg_0224  (cytosol)
   Genes: Peptide_Deformylase_Enzyme_c

60. R_deformylase_llmg_0230
   H2O + llmg_0230_nascent → for + llmg_0230_for_M_excision  (cytosol)
   Genes: Peptide_Deformylase_Enzyme_c

61. R_Met_aminopeptidase_llmg_0230
   H2O + llmg_0230_for_M_excision → L-Methionine + llmg_0230  (cytosol)
   Genes: Methionine_Aminopeptidase_Enzyme_c

62. R_deformylase_llmg_0236
   H2O + llmg_0236_nascent → for + llmg_0236_for_M_excision  (cytosol)
   Genes: Peptide_Deformylase_Enzyme_c

63. R_Met_aminopeptidase_llmg_0236
   H2O + llmg_0236_for_M_excision → L-Methionine + llmg_0236  (cytosol)
   Genes: Methionine_Aminopeptidase_Enzyme_c

64. R_deformylase_llmg_0251
   H2O + llmg_0251_nascent → for + llmg_0251_for_M_excision  (cytosol)
   Genes: Peptide_Deformylase_Enzyme_c

65. R_Met_aminopeptidase_llmg_0251
   H2O + llmg_0251_for_M_excision → L-Methionine + llmg_0251  (cytosol)
   Genes: Methionine_Aminopeptidase_Enzyme_c

66. R_deformylase_llmg_0253
   H2O + llmg_0253_nascent → for + llmg_0253_for_M_excision  (cytosol)
   Genes: Peptide_Deformylase_Enzyme_c

67. R_Met_aminopeptidase_llmg_0253
   H2O + llmg_0253_for_M_excision → L-Methionine + llmg_0253  (cytosol)
   Genes: Methionine_Aminopeptidase_Enzyme_c

68. R_deformylase_llmg_0255
   H2O + llmg_0255_nascent → for + llmg_0255  (cytosol)
   Genes: Peptide_Deformylase_Enzyme_c

69. R_deformylase_llmg_0257
   H2O + llmg_0257_nascent → for + llmg_0257  (cytosol)
   Genes: Peptide_Deformylase_Enzyme_c

70. R_deformylase_llmg_0258
   H2O + llmg_0258_nascent → for + llmg_0258  (cytosol)
   Genes: Peptide_Deformylase_Enzyme_c

71. R_deformylase_llmg_0263
   H2O + llmg_0263_nascent → for + llmg_0263  (cytosol)
   Genes: Peptide_Deformylase_Enzyme_c

72. R_deformylase_llmg_0264
   H2O + llmg_0264_nascent → for + llmg_0264  (cytosol)
   Genes: Peptide_Deformylase_Enzyme_c

73. R_deformylase_llmg_0269
   H2O + llmg_0269_nascent → for + llmg_0269  (cytosol)
   Genes: Peptide_Deformylase_Enzyme_c

74. R_deformylase_llmg_0273
   H2O + llmg_0273_nascent → for + llmg_0273_for_M_excision  (cytosol)
   Genes: Peptide_Deformylase_Enzyme_c

75. R_Met_aminopeptidase_llmg_0273
   H2O + llmg_0273_for_M_excision → L-Methionine + llmg_0273  (cytosol)
   Genes: Methionine_Aminopeptidase_Enzyme_c

76. R_deformylase_llmg_0277
   H2O + llmg_0277_nascent → for + llmg_0277  (cytosol)
   Genes: Peptide_Deformylase_Enzyme_c

77. R_deformylase_llmg_0281
   H2O + llmg_0281_nascent → for + llmg_0281  (cytosol)
   Genes: Peptide_Deformylase_Enzyme_c

78. R_deformylase_llmg_0287
   H2O + llmg_0287_nascent → for + llmg_0287  (cytosol)
   Genes: Peptide_Deformylase_Enzyme_c

79. R_deformylase_llmg_0288
   H2O + llmg_0288_nascent → for + llmg_0288  (cytosol)
   Genes: Peptide_Deformylase_Enzyme_c

80. R_deformylase_llmg_0289
   H2O + llmg_0289_nascent → for + llmg_0289  (cytosol)
   Genes: Peptide_Deformylase_Enzyme_c

81. R_deformylase_llmg_0291
   H2O + llmg_0291_nascent → for + llmg_0291  (cytosol)
   Genes: Peptide_Deformylase_Enzyme_c

82. R_deformylase_llmg_0292
   H2O + llmg_0292_nascent → for + llmg_0292  (cytosol)
   Genes: Peptide_Deformylase_Enzyme_c

83. R_deformylase_llmg_0296
   H2O + llmg_0296_nascent → for + llmg_0296_for_M_excision  (cytosol)
   Genes: Peptide_Deformylase_Enzyme_c

84. R_Met_aminopeptidase_llmg_0296
   H2O + llmg_0296_for_M_excision → L-Methionine + llmg_0296  (cytosol)
   Genes: Methionine_Aminopeptidase_Enzyme_c

85. R_deformylase_llmg_0299
   H2O + llmg_0299_nascent → for + llmg_0299  (cytosol)
   Genes: Peptide_Deformylase_Enzyme_c

86. R_deformylase_llmg_0302
   H2O + llmg_0302_nascent → for + llmg_0302_for_M_excision  (cytosol)
   Genes: Peptide_Deformylase_Enzyme_c

87. R_Met_aminopeptidase_llmg_0302
   H2O + llmg_0302_for_M_excision → L-Methionine + llmg_0302  (cytosol)
   Genes: Methionine_Aminopeptidase_Enzyme_c

88. R_deformylase_llmg_0309
   H2O + llmg_0309_nascent → for + llmg_0309  (cytosol)
   Genes: Peptide_Deformylase_Enzyme_c

89. R_deformylase_llmg_0312
   H2O + llmg_0312_nascent → for + llmg_0312  (cytosol)
   Genes: Peptide_Deformylase_Enzyme_c

90. R_deformylase_llmg_0313
   H2O + llmg_0313_nascent → for + llmg_0313  (cytosol)
   Genes: Peptide_Deformylase_Enzyme_c

91. R_deformylase_llmg_0314
   H2O + llmg_0314_nascent → for + llmg_0314  (cytosol)
   Genes: Peptide_Deformylase_Enzyme_c

92. R_deformylase_llmg_0315
   H2O + llmg_0315_nascent → for + llmg_0315  (cytosol)
   Genes: Peptide_Deformylase_Enzyme_c

93. R_deformylase_llmg_0316
   H2O + llmg_0316_nascent → for + llmg_0316  (cytosol)
   Genes: Peptide_Deformylase_Enzyme_c

94. R_deformylase_llmg_0322
   H2O + llmg_0322_nascent → for + llmg_0322_for_M_excision  (cytosol)
   Genes: Peptide_Deformylase_Enzyme_c

95. R_Met_aminopeptidase_llmg_0322
   H2O + llmg_0322_for_M_excision → L-Methionine + llmg_0322  (cytosol)
   Genes: Methionine_Aminopeptidase_Enzyme_c

96. R_deformylase_llmg_0326
   H2O + llmg_0326_nascent → for + llmg_0326  (cytosol)
   Genes: Peptide_Deformylase_Enzyme_c

97. R_deformylase_llmg_0329
   H2O + llmg_0329_nascent → for + llmg_0329  (cytosol)
   Genes: Peptide_Deformylase_Enzyme_c

98. R_deformylase_llmg_0332
   H2O + llmg_0332_nascent → for + llmg_0332  (cytosol)
   Genes: Peptide_Deformylase_Enzyme_c

99. R_deformylase_llmg_0334
   H2O + llmg_0334_nascent → for + llmg_0334_for_M_excision  (cytosol)
   Genes: Peptide_Deformylase_Enzyme_c

100. R_Met_aminopeptidase_llmg_0334
   H2O + llmg_0334_for_M_excision → L-Methionine + llmg_0334  (cytosol)
   Genes: Methionine_Aminopeptidase_Enzyme_c

101. R_deformylase_llmg_0335
   H2O + llmg_0335_nascent → for + llmg_0335  (cytosol)
   Genes: Peptide_Deformylase_Enzyme_c

102. R_deformylase_llmg_0336
   H2O + llmg_0336_nascent → for + llmg_0336  (cytosol)
   Genes: Peptide_Deformylase_Enzyme_c

103. R_deformylase_llmg_0338
   H2O + llmg_0338_nascent → for + llmg_0338  (cytosol)
   Genes: Peptide_Deformylase_Enzyme_c

104. R_deformylase_llmg_0340
   H2O + llmg_0340_nascent → for + llmg_0340  (cytosol)
   Genes: Peptide_Deformylase_Enzyme_c

105. R_deformylase_llmg_0341
   H2O + llmg_0341_nascent → for + llmg_0341  (cytosol)
   Genes: Peptide_Deformylase_Enzyme_c

106. R_deformylase_llmg_0342
   H2O + llmg_0342_nascent → for + llmg_0342_for_M_excision  (cytosol)
   Genes: Peptide_Deformylase_Enzyme_c

107. R_Met_aminopeptidase_llmg_0342
   H2O + llmg_0342_for_M_excision → L-Methionine + llmg_0342  (cytosol)
   Genes: Methionine_Aminopeptidase_Enzyme_c

108. R_deformylase_llmg_0346
   H2O + llmg_0346_nascent → for + llmg_0346  (cytosol)
   Genes: Peptide_Deformylase_Enzyme_c

109. R_deformylase_llmg_0347
   H2O + llmg_0347_nascent → for + llmg_0347_for_M_excision  (cytosol)
   Genes: Peptide_Deformylase_Enzyme_c

110. R_Met_aminopeptidase_llmg_0347
   H2O + llmg_0347_for_M_excision → L-Methionine + llmg_0347  (cytosol)
   Genes: Methionine_Aminopeptidase_Enzyme_c

111. R_deformylase_llmg_0348
   H2O + llmg_0348_nascent → for + llmg_0348  (cytosol)
   Genes: Peptide_Deformylase_Enzyme_c

112. R_deformylase_llmg_0349
   H2O + llmg_0349_nascent → for + llmg_0349  (cytosol)
   Genes: Peptide_Deformylase_Enzyme_c

113. R_deformylase_llmg_0355
   H2O + llmg_0355_nascent → for + llmg_0355_for_M_excision  (cytosol)
   Genes: Peptide_Deformylase_Enzyme_c

114. R_Met_aminopeptidase_llmg_0355
   H2O + llmg_0355_for_M_excision → L-Methionine + llmg_0355  (cytosol)
   Genes: Methionine_Aminopeptidase_Enzyme_c

115. R_deformylase_llmg_0356
   H2O + llmg_0356_nascent → for + llmg_0356_for_M_excision  (cytosol)
   Genes: Peptide_Deformylase_Enzyme_c

116. R_Met_aminopeptidase_llmg_0356
   H2O + llmg_0356_for_M_excision → L-Methionine + llmg_0356  (cytosol)
   Genes: Methionine_Aminopeptidase_Enzyme_c

117. R_deformylase_llmg_0358
   H2O + llmg_0358_nascent → for + llmg_0358_for_M_excision  (cytosol)
   Genes: Peptide_Deformylase_Enzyme_c

118. R_Met_aminopeptidase_llmg_0358
   H2O + llmg_0358_for_M_excision → L-Methionine + llmg_0358  (cytosol)
   Genes: Methionine_Aminopeptidase_Enzyme_c

119. R_deformylase_llmg_0360
   H2O + llmg_0360_nascent → for + llmg_0360_for_M_excision  (cytosol)
   Genes: Peptide_Deformylase_Enzyme_c

120. R_Met_aminopeptidase_llmg_0360
   H2O + llmg_0360_for_M_excision → L-Methionine + llmg_0360  (cytosol)
   Genes: Methionine_Aminopeptidase_Enzyme_c

121. R_deformylase_llmg_0361
   H2O + llmg_0361_nascent → for + llmg_0361  (cytosol)
   Genes: Peptide_Deformylase_Enzyme_c

122. R_deformylase_llmg_0362
   H2O + llmg_0362_nascent → for + llmg_0362  (cytosol)
   Genes: Peptide_Deformylase_Enzyme_c

123. R_deformylase_llmg_0364
   H2O + llmg_0364_nascent → for + llmg_0364  (cytosol)
   Genes: Peptide_Deformylase_Enzyme_c

124. R_deformylase_llmg_0365
   H2O + llmg_0365_nascent → for + llmg_0365  (cytosol)
   Genes: Peptide_Deformylase_Enzyme_c

125. R_deformylase_llmg_0366
   H2O + llmg_0366_nascent → for + llmg_0366_for_M_excision  (cytosol)
   Genes: Peptide_Deformylase_Enzyme_c

126. R_Met_aminopeptidase_llmg_0366
   H2O + llmg_0366_for_M_excision → L-Methionine + llmg_0366  (cytosol)
   Genes: Methionine_Aminopeptidase_Enzyme_c

127. R_deformylase_llmg_0367
   H2O + llmg_0367_nascent → for + llmg_0367  (cytosol)
   Genes: Peptide_Deformylase_Enzyme_c

128. R_deformylase_llmg_0368
   H2O + llmg_0368_nascent → for + llmg_0368  (cytosol)
   Genes: Peptide_Deformylase_Enzyme_c

129. R_deformylase_llmg_0369
   H2O + llmg_0369_nascent → for + llmg_0369  (cytosol)
   Genes: Peptide_Deformylase_Enzyme_c

130. R_deformylase_llmg_0371
   H2O + llmg_0371_nascent → for + llmg_0371  (cytosol)
   Genes: Peptide_Deformylase_Enzyme_c

131. R_deformylase_llmg_0372
   H2O + llmg_0372_nascent → for + llmg_0372  (cytosol)
   Genes: Peptide_Deformylase_Enzyme_c

132. R_deformylase_llmg_0375
   H2O + llmg_0375_nascent → for + llmg_0375  (cytosol)
   Genes: Peptide_Deformylase_Enzyme_c

133. R_deformylase_llmg_0376
   H2O + llmg_0376_nascent → for + llmg_0376  (cytosol)
   Genes: Peptide_Deformylase_Enzyme_c

134. R_deformylase_llmg_0382
   H2O + llmg_0382_nascent → for + llmg_0382  (cytosol)
   Genes: Peptide_Deformylase_Enzyme_c

135. R_deformylase_llmg_0383
   H2O + llmg_0383_nascent → for + llmg_0383  (cytosol)
   Genes: Peptide_Deformylase_Enzyme_c

136. R_deformylase_llmg_0386
   H2O + llmg_0386_nascent → for + llmg_0386  (cytosol)
   Genes: Peptide_Deformylase_Enzyme_c

137. R_deformylase_llmg_0387
   H2O + llmg_0387_nascent → for + llmg_0387  (cytosol)
   Genes: Peptide_Deformylase_Enzyme_c

138. R_deformylase_llmg_0388
   H2O + llmg_0388_nascent → for + llmg_0388  (cytosol)
   Genes: Peptide_Deformylase_Enzyme_c

139. R_deformylase_llmg_0389
   H2O + llmg_0389_nascent → for + llmg_0389_for_M_excision  (cytosol)
   Genes: Peptide_Deformylase_Enzyme_c

140. R_Met_aminopeptidase_llmg_0389
   H2O + llmg_0389_for_M_excision → L-Methionine + llmg_0389  (cytosol)
   Genes: Methionine_Aminopeptidase_Enzyme_c

141. R_deformylase_llmg_0392
   H2O + llmg_0392_nascent → for + llmg_0392  (cytosol)
   Genes: Peptide_Deformylase_Enzyme_c

142. R_deformylase_llmg_0395
   H2O + llmg_0395_nascent → for + llmg_0395  (cytosol)
   Genes: Peptide_Deformylase_Enzyme_c

143. R_deformylase_llmg_0397
   H2O + llmg_0397_nascent → for + llmg_0397_for_M_excision  (cytosol)
   Genes: Peptide_Deformylase_Enzyme_c

144. R_Met_aminopeptidase_llmg_0397
   H2O + llmg_0397_for_M_excision → L-Methionine + llmg_0397  (cytosol)
   Genes: Methionine_Aminopeptidase_Enzyme_c

145. R_deformylase_llmg_0399
   H2O + llmg_0399_nascent → for + llmg_0399  (cytosol)
   Genes: Peptide_Deformylase_Enzyme_c

146. R_deformylase_llmg_0401
   H2O + llmg_0401_nascent → for + llmg_0401  (cytosol)
   Genes: Peptide_Deformylase_Enzyme_c

147. R_deformylase_llmg_0408
   H2O + llmg_0408_nascent → for + llmg_0408  (cytosol)
   Genes: Peptide_Deformylase_Enzyme_c

148. R_deformylase_llmg_0415
   H2O + llmg_0415_nascent → for + llmg_0415  (cytosol)
   Genes: Peptide_Deformylase_Enzyme_c

149. R_deformylase_llmg_0419
   H2O + llmg_0419_nascent → for + llmg_0419  (cytosol)
   Genes: Peptide_Deformylase_Enzyme_c

150. R_deformylase_llmg_0425
   H2O + llmg_0425_nascent → for + llmg_0425  (cytosol)
   Genes: Peptide_Deformylase_Enzyme_c

151. R_deformylase_llmg_0426
   H2O + llmg_0426_nascent → for + llmg_0426  (cytosol)
   Genes: Peptide_Deformylase_Enzyme_c

152. R_deformylase_llmg_0427
   H2O + llmg_0427_nascent → for + llmg_0427_for_M_excision  (cytosol)
   Genes: Peptide_Deformylase_Enzyme_c

153. R_Met_aminopeptidase_llmg_0427
   H2O + llmg_0427_for_M_excision → L-Methionine + llmg_0427  (cytosol)
   Genes: Methionine_Aminopeptidase_Enzyme_c

154. R_deformylase_llmg_0428
   H2O + llmg_0428_nascent → for + llmg_0428  (cytosol)
   Genes: Peptide_Deformylase_Enzyme_c

155. R_deformylase_llmg_0429
   H2O + llmg_0429_nascent → for + llmg_0429_for_M_excision  (cytosol)
   Genes: Peptide_Deformylase_Enzyme_c

156. R_Met_aminopeptidase_llmg_0429
   H2O + llmg_0429_for_M_excision → L-Methionine + llmg_0429  (cytosol)
   Genes: Methionine_Aminopeptidase_Enzyme_c

157. R_deformylase_llmg_0437
   H2O + llmg_0437_nascent → for + llmg_0437_for_M_excision  (cytosol)
   Genes: Peptide_Deformylase_Enzyme_c

158. R_Met_aminopeptidase_llmg_0437
   H2O + llmg_0437_for_M_excision → L-Methionine + llmg_0437  (cytosol)
   Genes: Methionine_Aminopeptidase_Enzyme_c

159. R_deformylase_llmg_0438
   H2O + llmg_0438_nascent → for + llmg_0438  (cytosol)
   Genes: Peptide_Deformylase_Enzyme_c

160. R_deformylase_llmg_0440
   H2O + llmg_0440_nascent → for + llmg_0440  (cytosol)
   Genes: Peptide_Deformylase_Enzyme_c

161. R_deformylase_llmg_0441
   H2O + llmg_0441_nascent → for + llmg_0441  (cytosol)
   Genes: Peptide_Deformylase_Enzyme_c

162. R_deformylase_llmg_0444
   H2O + llmg_0444_nascent → for + llmg_0444  (cytosol)
   Genes: Peptide_Deformylase_Enzyme_c

163. R_deformylase_llmg_0447
   H2O + llmg_0447_nascent → for + llmg_0447  (cytosol)
   Genes: Peptide_Deformylase_Enzyme_c

164. R_deformylase_llmg_0448
   H2O + llmg_0448_nascent → for + llmg_0448  (cytosol)
   Genes: Peptide_Deformylase_Enzyme_c

165. R_deformylase_llmg_0451
   H2O + llmg_0451_nascent → for + llmg_0451_for_M_excision  (cytosol)
   Genes: Peptide_Deformylase_Enzyme_c

166. R_Met_aminopeptidase_llmg_0451
   H2O + llmg_0451_for_M_excision → L-Methionine + llmg_0451  (cytosol)
   Genes: Methionine_Aminopeptidase_Enzyme_c

167. R_deformylase_llmg_0453
   H2O + llmg_0453_nascent → for + llmg_0453  (cytosol)
   Genes: Peptide_Deformylase_Enzyme_c

168. R_deformylase_llmg_0454
   H2O + llmg_0454_nascent → for + llmg_0454  (cytosol)
   Genes: Peptide_Deformylase_Enzyme_c

169. R_deformylase_llmg_0455
   H2O + llmg_0455_nascent → for + llmg_0455  (cytosol)
   Genes: Peptide_Deformylase_Enzyme_c

170. R_deformylase_llmg_0456
   H2O + llmg_0456_nascent → for + llmg_0456  (cytosol)
   Genes: Peptide_Deformylase_Enzyme_c

171. R_deformylase_llmg_0462
   H2O + llmg_0462_nascent → for + llmg_0462  (cytosol)
   Genes: Peptide_Deformylase_Enzyme_c

172. R_deformylase_llmg_0463
   H2O + llmg_0463_nascent → for + llmg_0463  (cytosol)
   Genes: Peptide_Deformylase_Enzyme_c

173. R_deformylase_llmg_0467
   H2O + llmg_0467_nascent → for + llmg_0467_for_M_excision  (cytosol)
   Genes: Peptide_Deformylase_Enzyme_c

174. R_Met_aminopeptidase_llmg_0467
   H2O + llmg_0467_for_M_excision → L-Methionine + llmg_0467  (cytosol)
   Genes: Methionine_Aminopeptidase_Enzyme_c

175. R_deformylase_llmg_0480
   H2O + llmg_0480_nascent → for + llmg_0480  (cytosol)
   Genes: Peptide_Deformylase_Enzyme_c

176. R_deformylase_llmg_0494
   H2O + llmg_0494_nascent → for + llmg_0494  (cytosol)
   Genes: Peptide_Deformylase_Enzyme_c

177. R_deformylase_llmg_0500
   H2O + llmg_0500_nascent → for + llmg_0500  (cytosol)
   Genes: Peptide_Deformylase_Enzyme_c

178. R_deformylase_llmg_0508
   H2O + llmg_0508_nascent → for + llmg_0508  (cytosol)
   Genes: Peptide_Deformylase_Enzyme_c

179. R_deformylase_llmg_0511
   H2O + llmg_0511_nascent → for + llmg_0511  (cytosol)
   Genes: Peptide_Deformylase_Enzyme_c

180. R_deformylase_llmg_0516
   H2O + llmg_0516_nascent → for + llmg_0516  (cytosol)
   Genes: Peptide_Deformylase_Enzyme_c

181. R_deformylase_llmg_0517
   H2O + llmg_0517_nascent → for + llmg_0517  (cytosol)
   Genes: Peptide_Deformylase_Enzyme_c

182. R_deformylase_llmg_0519
   H2O + llmg_0519_nascent → for + llmg_0519  (cytosol)
   Genes: Peptide_Deformylase_Enzyme_c

183. R_deformylase_llmg_0521
   H2O + llmg_0521_nascent → for + llmg_0521_for_M_excision  (cytosol)
   Genes: Peptide_Deformylase_Enzyme_c

184. R_Met_aminopeptidase_llmg_0521
   H2O + llmg_0521_for_M_excision → L-Methionine + llmg_0521  (cytosol)
   Genes: Methionine_Aminopeptidase_Enzyme_c

185. R_deformylase_llmg_0523
   H2O + llmg_0523_nascent → for + llmg_0523  (cytosol)
   Genes: Peptide_Deformylase_Enzyme_c

186. R_deformylase_llmg_0528
   H2O + llmg_0528_nascent → for + llmg_0528  (cytosol)
   Genes: Peptide_Deformylase_Enzyme_c

187. R_deformylase_llmg_0530
   H2O + llmg_0530_nascent → for + llmg_0530  (cytosol)
   Genes: Peptide_Deformylase_Enzyme_c

188. R_deformylase_llmg_0532
   H2O + llmg_0532_nascent → for + llmg_0532  (cytosol)
   Genes: Peptide_Deformylase_Enzyme_c

189. R_deformylase_llmg_0533
   H2O + llmg_0533_nascent → for + llmg_0533  (cytosol)
   Genes: Peptide_Deformylase_Enzyme_c

190. R_deformylase_llmg_0535
   H2O + llmg_0535_nascent → for + llmg_0535  (cytosol)
   Genes: Peptide_Deformylase_Enzyme_c

191. R_deformylase_llmg_0536
   H2O + llmg_0536_nascent → for + llmg_0536  (cytosol)
   Genes: Peptide_Deformylase_Enzyme_c

192. R_deformylase_llmg_0538
   H2O + llmg_0538_nascent → for + llmg_0538  (cytosol)
   Genes: Peptide_Deformylase_Enzyme_c

193. R_deformylase_llmg_0539
   H2O + llmg_0539_nascent → for + llmg_0539  (cytosol)
   Genes: Peptide_Deformylase_Enzyme_c

194. R_deformylase_llmg_0542
   H2O + llmg_0542_nascent → for + llmg_0542  (cytosol)
   Genes: Peptide_Deformylase_Enzyme_c

195. R_deformylase_llmg_0543
   H2O + llmg_0543_nascent → for + llmg_0543  (cytosol)
   Genes: Peptide_Deformylase_Enzyme_c

196. R_deformylase_llmg_0547
   H2O + llmg_0547_nascent → for + llmg_0547_for_M_excision  (cytosol)
   Genes: Peptide_Deformylase_Enzyme_c

197. R_Met_aminopeptidase_llmg_0547
   H2O + llmg_0547_for_M_excision → L-Methionine + llmg_0547  (cytosol)
   Genes: Methionine_Aminopeptidase_Enzyme_c

198. R_deformylase_llmg_0555
   H2O + llmg_0555_nascent → for + llmg_0555_for_M_excision  (cytosol)
   Genes: Peptide_Deformylase_Enzyme_c

199. R_Met_aminopeptidase_llmg_0555
   H2O + llmg_0555_for_M_excision → L-Methionine + llmg_0555  (cytosol)
   Genes: Methionine_Aminopeptidase_Enzyme_c

200. R_deformylase_llmg_0557
   H2O + llmg_0557_nascent → for + llmg_0557  (cytosol)
   Genes: Peptide_Deformylase_Enzyme_c

201. R_deformylase_llmg_0559
   H2O + llmg_0559_nascent → for + llmg_0559  (cytosol)
   Genes: Peptide_Deformylase_Enzyme_c

202. R_deformylase_llmg_0563
   H2O + llmg_0563_nascent → for + llmg_0563  (cytosol)
   Genes: Peptide_Deformylase_Enzyme_c

203. R_deformylase_llmg_0565
   H2O + llmg_0565_nascent → for + llmg_0565  (cytosol)
   Genes: Peptide_Deformylase_Enzyme_c

204. R_deformylase_llmg_0566
   H2O + llmg_0566_nascent → for + llmg_0566  (cytosol)
   Genes: Peptide_Deformylase_Enzyme_c

205. R_deformylase_llmg_0567
   H2O + llmg_0567_nascent → for + llmg_0567  (cytosol)
   Genes: Peptide_Deformylase_Enzyme_c

206. R_deformylase_llmg_0568
   H2O + llmg_0568_nascent → for + llmg_0568  (cytosol)
   Genes: Peptide_Deformylase_Enzyme_c

207. R_deformylase_llmg_0577
   H2O + llmg_0577_nascent → for + llmg_0577  (cytosol)
   Genes: Peptide_Deformylase_Enzyme_c

208. R_deformylase_llmg_0583
   H2O + llmg_0583_nascent → for + llmg_0583  (cytosol)
   Genes: Peptide_Deformylase_Enzyme_c

209. R_deformylase_llmg_0586
   H2O + llmg_0586_nascent → for + llmg_0586_for_M_excision  (cytosol)
   Genes: Peptide_Deformylase_Enzyme_c

210. R_Met_aminopeptidase_llmg_0586
   H2O + llmg_0586_for_M_excision → L-Methionine + llmg_0586  (cytosol)
   Genes: Methionine_Aminopeptidase_Enzyme_c

211. R_deformylase_llmg_0588
   H2O + llmg_0588_nascent → for + llmg_0588_for_M_excision  (cytosol)
   Genes: Peptide_Deformylase_Enzyme_c

212. R_Met_aminopeptidase_llmg_0588
   H2O + llmg_0588_for_M_excision → L-Methionine + llmg_0588  (cytosol)
   Genes: Methionine_Aminopeptidase_Enzyme_c

213. R_deformylase_llmg_0591
   H2O + llmg_0591_nascent → for + llmg_0591  (cytosol)
   Genes: Peptide_Deformylase_Enzyme_c

214. R_deformylase_llmg_0607
   H2O + llmg_0607_nascent → for + llmg_0607  (cytosol)
   Genes: Peptide_Deformylase_Enzyme_c

215. R_deformylase_llmg_0608
   H2O + llmg_0608_nascent → for + llmg_0608  (cytosol)
   Genes: Peptide_Deformylase_Enzyme_c

216. R_deformylase_llmg_0610
   H2O + llmg_0610_nascent → for + llmg_0610  (cytosol)
   Genes: Peptide_Deformylase_Enzyme_c

217. R_deformylase_llmg_0615
   H2O + llmg_0615_nascent → for + llmg_0615  (cytosol)
   Genes: Peptide_Deformylase_Enzyme_c

218. R_deformylase_llmg_0617
   H2O + llmg_0617_nascent → for + llmg_0617_for_M_excision  (cytosol)
   Genes: Peptide_Deformylase_Enzyme_c

219. R_Met_aminopeptidase_llmg_0617
   H2O + llmg_0617_for_M_excision → L-Methionine + llmg_0617  (cytosol)
   Genes: Methionine_Aminopeptidase_Enzyme_c

220. R_deformylase_llmg_0628
   H2O + llmg_0628_nascent → for + llmg_0628  (cytosol)
   Genes: Peptide_Deformylase_Enzyme_c

221. R_deformylase_llmg_0629
   H2O + llmg_0629_nascent → for + llmg_0629  (cytosol)
   Genes: Peptide_Deformylase_Enzyme_c

222. R_deformylase_llmg_0630
   H2O + llmg_0630_nascent → for + llmg_0630  (cytosol)
   Genes: Peptide_Deformylase_Enzyme_c

223. R_deformylase_llmg_0632
   H2O + llmg_0632_nascent → for + llmg_0632  (cytosol)
   Genes: Peptide_Deformylase_Enzyme_c

224. R_deformylase_llmg_0634
   H2O + llmg_0634_nascent → for + llmg_0634  (cytosol)
   Genes: Peptide_Deformylase_Enzyme_c

225. R_deformylase_llmg_0635
   H2O + llmg_0635_nascent → for + llmg_0635  (cytosol)
   Genes: Peptide_Deformylase_Enzyme_c

226. R_deformylase_llmg_0636
   H2O + llmg_0636_nascent → for + llmg_0636  (cytosol)
   Genes: Peptide_Deformylase_Enzyme_c

Subsystem: Protein maturation